Transport of unknown mechanism in an organism or community that the file does not name
Subsystem of SRR9275057.asm1 (Gibbons-Lab/2021_microbiome_course_data), a genome-scale metabolic model of an organism or community that the file does not name. It holds 7 reactions and 1 gene.
The model file names no subsystems; reactions are grouped by the subsystem or pathway that their identifiers have in BiGG, VMH, KEGG or MetaCyc, so a group may be only a fragment of its pathway.

1. Acetamide transport, extracellular (ADtr)
   Acetamide [extracellular space] => Acetamide [cytosol]
   MetaNetX MNXR95496

2. Release of biotin across the basolatral membrane (BTNTe)
   Biotin [cytosol] <=> Biotin [extracellular space]
   Rhea 28458, 28459; MetaNetX MNXR96333

3. DH23t
   2,3-Dihydroxybenzoate [cytosol] + H+ [cytosol] => 2,3-dihydroxybenzoate [extracellular space]

4. DHPt
   4,5-dihydroxy-2,3-pentanedione [cytosol] => 4,5-dihydroxy-2,3-pentanedione [extracellular space]

5. HAMt
   Hydroxylamine [extracellular space] => Hydroxylamine [cytosol]

6. IBTOLt
   Isobutanol [cytosol] => Isobutanol [extracellular space]

7. Inorganic phosphate exchange, diffusion (PIt)
   Phosphate [cytosol] => Phosphate [extracellular space]
   Genes: k141_35_6
   Rhea 32823, 32824; MetaNetX MNXR102871